De Novo Triacylglycerol Biosynthesis TG(16:0/18:1(11Z)/22:1(13Z)) (SMP0017818, PW018693)

Organism: Homo sapiens
Category: Metabolic

Description:
A triglyceride (TG, triacylglycerol, TAG, or triacylglyceride) is an ester derived from glycerol and three fatty acids. Triglycerides are the main constituents of body fat in humans and other animals, as well as vegetable fat. They are also present in the blood to enable the bidirectional transference of adipose fat and blood glucose from the liver, and are a major component of human skin oils. (Wikipedia) De novo biosynthesis of triglycerides is also known as the phosphatidic acid pathway, and it is mainly associated with the liver and adipose tissue. All membrane-localized enzymes are coloured dark green in the image. First, dihydroxyacetone phosphate (or glycerone phosphate) from glycolysis is used by the cytosolic enzyme glycerol-3-phosphate dehydrogenase [NAD(+)] to synthesize sn-glycerol 3-phosphate. Second, the mitochondrial outer membrane enzyme glycerol-3-phosphate acyltransferase esterifies an acyl-group to the sn-1 position of sn-glycerol 3-phosphate to form 1-acyl-sn-glycerol 3-phosphate (lysophosphatidic acid or LPA). The next three steps are localized to the endoplasmic reticulum membrane. The enzyme 1-acyl-sn-glycerol-3-phosphate acyltransferase converts LPA into phosphatidic acid (1,2-diacyl-sn-glycerol 3-phosphate) by esterifying an acyl-group to the sn-2 position of the glycerol backbone. Next, magnesium-dependent phosphatidate phosphatase catalyzes the conversion of phosphatidic acid into diacylglycerol. Last, the enzyme diacylglycerol O-acyltransferase synthesizes triacylglycerol from diacylglycerol and a fatty acyl-CoA.

Reactions:
1. NADH + Dihydroxyacetone phosphate + Hydrogen Ion => NAD + Glycerol 3-phosphate; catalyst: Glycerol-3-phosphate dehydrogenase [NAD(+)], cytoplasmic (GPD1)
2. Palmityl-CoA + Glycerol 3-phosphate => Coenzyme A + LPA(16:0/0:0); catalyst: Glycerol-3-phosphate acyltransferase 1, mitochondrial (GPAM)
3. LPA(16:0/0:0) + cis-Vaccenoyl-CoA => Coenzyme A + PA(16:0/18:1(11Z)); catalyst: 1-acyl-sn-glycerol-3-phosphate acyltransferase alpha (AGPAT1)
4. Water + PA(16:0/18:1(11Z)) => DG(16:0/18:1(11Z)/0:0) + Phosphate; catalyst: Phosphatidate phosphatase LPIN1 (LPIN1)
5. DG(16:0/18:1(11Z)/0:0) + Erucoyl-CoA => Coenzyme A + TG(16:0/18:1(11Z)/22:1(13Z)); catalyst: Diacylglycerol O-acyltransferase 1 (DGAT1)

Linked pathways:
Glycolysis via Dihydroxyacetone phosphate

Proteins:
Glycerol-3-phosphate acyltransferase 1, mitochondrial (GPAM, Q9HCL2); Glycerol-3-phosphate dehydrogenase [NAD(+)], cytoplasmic (GPD1, P21695); 1-acyl-sn-glycerol-3-phosphate acyltransferase alpha (AGPAT1, Q99943); Diacylglycerol O-acyltransferase 1 (DGAT1, O75907); Phosphatidate phosphatase LPIN1 (LPIN1, Q14693)

Metabolites:
Coenzyme A; DG(16:0/18:1(11Z)/0:0); Dihydroxyacetone phosphate; Erucoyl-CoA; Glycerol 3-phosphate; Hydrogen Ion; LPA(16:0/0:0); NAD; NADH; PA(16:0/18:1(11Z)); Palmityl-CoA; Phosphate; TG(16:0/18:1(11Z)/22:1(13Z)); Water; cis-Vaccenoyl-CoA

References:
PMID 18238778, PMID 21873652, PMID 16214399, PMID 8944226, PMID 24549054, PMID 7772607, PMID 14702039, PMID 17974005